Gut microbiome atlas model msp_0193: Ascorbate and aldarate metabolism
Organism: [Clostridium] scindens 1 (metagenomic species pangenome msp_0193)
3 reactions.
The model file names no subsystems; reactions are grouped by the subsystem or pathway that their identifiers have in BiGG, VMH, KEGG or MetaCyc, so a group may be only a fragment of its pathway.

1. D-Glucuronolactone:NAD+ oxidoreductase (rxn02122), EC 1.2.1.3
   2 H2O + NAD + Glucurone => NADH + 3 H+ + D-Glucarate  (cytosol)

2. rxn07489, EC 3.1.3.-
   H2O + L-Galactose 1-phosphate => Phosphate + H+ + L-Galactose  (cytosol)

3. L-ascorbate 6-phosphate lactonase (rxn07492), EC 3.1.1.-
   H2O + L-Ascorbate 6-phosphate => 3-keto-L-gulonate-6-phosphate  (cytosol)